D-Glutamine and D-glutamate metabolism in an organism or community that the file does not name
Subsystem of Model Exported from COBRA Toolbox (davinsaviro/21soilGEMs), a genome-scale metabolic model of an organism or community that the file does not name. It holds 8 reactions and 10 genes.

1. L-glutamine amidohydrolase (R00256)
   H2O + L-Glutamine <=> Ammonia + L-Glutamate  (cytoplasm)
   Genes: Cau_ji_chr_0339 or Cau_ji_chr_0548 or Cau_ji_chr_3438 or Cau_ji_chr_1368
   Note: Included by getKEGGModelForOrganism (using HMMs)

2. L-glutamate:NAD+ oxidoreductase (deaminating) (R00243)
   H2O + NAD+ + L-Glutamate <=> NADH + Ammonia + 2-Oxoglutarate + H+  (cytoplasm)
   Genes: Cau_ji_chr_0019
   Note: Included by getKEGGModelForOrganism (using HMMs)

3. L-glutamate:NADP+ oxidoreductase (deaminating) (R00248)
   H2O + NADP+ + L-Glutamate <=> NADPH + Ammonia + 2-Oxoglutarate + H+  (cytoplasm)
   Genes: Cau_ji_chr_4507 or Cau_ji_chr_4508
   Note: Included by getKEGGModelForOrganism (using HMMs)

4. glutamate racemase (R00260)
   L-Glutamate <=> D-Glutamate  (cytoplasm)
   Genes: Cau_ji_chr_4448
   Note: Included by getKEGGModelForOrganism (using HMMs)

5. D-Glutamine amidohydrolase (R01579)
   H2O + D-Glutamine <=> Ammonia + D-Glutamate  (cytoplasm)
   Genes: Cau_ji_chr_0339 or Cau_ji_chr_1368
   Note: Included by getKEGGModelForOrganism (using HMMs)

6. UDP-N-acetylmuramoyl-L-alanine:D-glutamate ligase(ADP-forming) (R02783)
   ATP + D-Glutamate + UDP-N-acetylmuramoyl-L-alanine <=> ADP + Orthophosphate + UDP-N-acetylmuramoyl-L-alanyl-D-glutamate  (cytoplasm)
   Genes: Cau_ji_chr_1082
   Note: Included by getKEGGModelForOrganism (using HMMs)

7. UDP-N-acetylmuramoyl-L-alanine---L-glutamate ligase (ADP-forming) (R12272)
   ATP + L-Glutamate + UDP-N-acetylmuramoyl-L-alanine <=> ADP + Orthophosphate + UDP-N-acetyl-alpha-D-muramoyl-L-alanyl-L-glutamate  (cytoplasm)
   Genes: Cau_ji_chr_1082
   Note: Included by getKEGGModelForOrganism (using HMMs)

8. UDP-N-acetylmuramate:L-alanine ligase (ADP-forming) (R03193)
   ATP + L-Alanine + UDP-N-acetylmuramate <=> ADP + Orthophosphate + UDP-N-acetylmuramoyl-L-alanine  (cytoplasm)
   Genes: Cau_ji_chr_1087
   Note: Included by getKEGGModelForOrganism (using HMMs)